KBase model GCF_000493735.1: Glyoxylate and dicarboxylate metabolism
Organism: Carnobacterium inhibens subsp. gilichinskyi
4 reactions and 3 genes.
The model file names no subsystems; reactions are grouped by the subsystem or pathway that their identifiers have in BiGG, VMH, KEGG or MetaCyc, so a group may be only a fragment of its pathway.

1. (R)-Glycerate:NAD+ oxidoreductase (rxn01280_c0), EC 1.1.1.60
   NAD + Glycerate <-> NADH + H+ + Tartronate semialdehyde  (cytosol)
   Genes: Q783_RS03415
   KEGG R01745

2. (R)-Glycerate:NADP+ oxidoreductase (rxn01281_c0), EC 1.1.1.60
   NADP + Glycerate <-> NADPH + H+ + Tartronate semialdehyde  (cytosol)
   Genes: Q783_RS03415
   KEGG R01747

3. Glycolate:oxygen 2-oxidoreductase (rxn00333_c0), EC 1.1.3.15
   O2 + Glycolate -> H2O2 + Glyoxalate  (cytosol)
   Genes: Q783_RS07890
   KEGG R00475

4. aldehyde dehydrogenase (glyoxylate, NAD) (rxn05734_c0)
   H2O + NAD + Glyoxalate <-> NADH + 2 H+ + Oxalate  (cytosol)
   Genes: Q783_RS08600